iML1515_TRBA (SchubertP/DeleteriousGenes): Reactions with no subsystem (part 73 of 92)
Organism: Escherichia coli str. K-12 substr. MG1655
7191 reactions and 153 genes.

reaction | equation | compartment | EC | gene rule | PMID
production reaction for b3172 (µmol) | 0.001 N-Formylmethionyl-tRNA + 0.895 GTP + 1.344 H2O + 0.035 L-Alanyl-tRNA(Ala) + 0.003 L-Cysteinyl-tRNA(Cys) + 0.027 L-Aspartyl-tRNA(Asp) + 0.034 L-Glutamyl-tRNA(Glu) + 0.013 L-Phenylalanyl-tRNA(Phe) + 0.043 Glycyl-tRNA(Gly) + 0.01 L-Histidyl-tRNA(His) + 0.027 L-Isoleucyl-tRNA(Ile) + 0.019 L-Lysine-tRNA (Lys) + 0.043 L-Leucyl-tRNA(Leu) + 0.017 L-Methionyl-tRNA (Met) + 0.02 L-Asparaginyl-tRNA(Asn) + 0.013 L-Prolyl-tRNA(Pro) + 0.017 L-Glutaminyl-tRNA(Gln) + 0.027 L-Arginyl-tRNA(Arg) + 0.024 L-Seryl-tRNA(Ser) + 0.029 L-Threonyl-tRNA(Thr) + 0.021 L-Valyl-tRNA(Val) + 0.006 L-Tryptophanyl-tRNA(Trp) + 0.019 L-Tyrosyl-tRNA(Tyr) + 0.447 ATP → 0.018 TRNA(Met) + 0.001 L-Methionine + 0.001 Formate + 0.895 GDP + 1.342 Phosphate + 1.79 H+ + 0.035 TRNA(Ala) + 0.003 TRNA(Cys) + 0.027 TRNA(Asp) + 0.034 TRNA (Glu) + 0.013 TRNA(Phe) + 0.043 TRNA(Gly) + 0.01 TRNA(His) + 0.027 TRNA(Ile) + 0.019 TRNA(Lys) + 0.043 TRNA(Leu) + 0.02 TRNA Asn C10H17O10PR2 + 0.013 TRNA(Pro) + 0.017 TRNA(Gln) + 0.027 TRNA(Arg) + 0.024 TRNA(Ser) + 0.029 TRNA(Thr) + 0.021 TRNA(Val) + 0.006 TRNA(Trp) + 0.019 TRNA(Tyr) + 0.447 capacity pm_translation + 0.447 ADP + 0.0447 capacity pm_folding + macromolecule b3172 (P0A6E4) | cytosol | - | - | -
production reaction for b3175 (µmol) | 0.001 N-Formylmethionyl-tRNA [cytosol] + 0.221 GTP [cytosol] + 0.333 H2O [cytosol] + 0.014 L-Alanyl-tRNA(Ala) [cytosol] + 0.002 L-Aspartyl-tRNA(Asp) [cytosol] + 0.004 L-Glutamyl-tRNA(Glu) [cytosol] + 0.006 L-Phenylalanyl-tRNA(Phe) [cytosol] + 0.012 Glycyl-tRNA(Gly) [cytosol] + 0.007 L-Isoleucyl-tRNA(Ile) [cytosol] + 0.005 L-Lysine-tRNA (Lys) [cytosol] + 0.013 L-Leucyl-tRNA(Leu) [cytosol] + 0.005 L-Methionyl-tRNA (Met) [cytosol] + 0.007 L-Asparaginyl-tRNA(Asn) [cytosol] + 0.005 L-Prolyl-tRNA(Pro) [cytosol] + 0.004 L-Glutaminyl-tRNA(Gln) [cytosol] + 0.001 L-Arginyl-tRNA(Arg) [cytosol] + 0.01 L-Seryl-tRNA(Ser) [cytosol] + 0.008 L-Threonyl-tRNA(Thr) [cytosol] + 0.005 L-Valyl-tRNA(Val) [cytosol] + 0.001 L-Tryptophanyl-tRNA(Trp) [cytosol] + 0.001 L-Tyrosyl-tRNA(Tyr) [cytosol] + 0.11 ATP [cytosol] → 0.006 TRNA(Met) [cytosol] + 0.001 L-Methionine [cytosol] + 0.001 Formate [cytosol] + 0.221 GDP [cytosol] + 0.331 Phosphate [cytosol] + 0.442 H+ [cytosol] + 0.014 TRNA(Ala) [cytosol] + 0.002 TRNA(Asp) [cytosol] + 0.004 TRNA (Glu) [cytosol] + 0.006 TRNA(Phe) [cytosol] + 0.012 TRNA(Gly) [cytosol] + 0.007 TRNA(Ile) [cytosol] + 0.005 TRNA(Lys) [cytosol] + 0.013 TRNA(Leu) [cytosol] + 0.007 TRNA Asn C10H17O10PR2 [cytosol] + 0.005 TRNA(Pro) [cytosol] + 0.004 TRNA(Gln) [cytosol] + 0.001 TRNA(Arg) [cytosol] + 0.01 TRNA(Ser) [cytosol] + 0.008 TRNA(Thr) [cytosol] + 0.005 TRNA(Val) [cytosol] + 0.001 TRNA(Trp) [cytosol] + 0.001 TRNA(Tyr) [cytosol] + 0.11 capacity pm_translation [cytosol] + 0.11 ADP [cytosol] + 0.011 capacity pm_folding [cytosol] + macromolecule b3175 (P0AG99) [inner membrane] | several | - | - | -
production reaction for b3176 (µmol) | 0.001 N-Formylmethionyl-tRNA + 0.891 GTP + 1.338 H2O + 0.055 L-Alanyl-tRNA(Ala) + 0.005 L-Cysteinyl-tRNA(Cys) + 0.025 L-Aspartyl-tRNA(Asp) + 0.032 L-Glutamyl-tRNA(Glu) + 0.013 L-Phenylalanyl-tRNA(Phe) + 0.048 Glycyl-tRNA(Gly) + 0.009 L-Histidyl-tRNA(His) + 0.031 L-Isoleucyl-tRNA(Ile) + 0.022 L-Lysine-tRNA (Lys) + 0.039 L-Leucyl-tRNA(Leu) + 0.014 L-Methionyl-tRNA (Met) + 0.016 L-Asparaginyl-tRNA(Asn) + 0.014 L-Prolyl-tRNA(Pro) + 0.009 L-Glutaminyl-tRNA(Gln) + 0.027 L-Arginyl-tRNA(Arg) + 0.02 L-Seryl-tRNA(Ser) + 0.019 L-Threonyl-tRNA(Thr) + 0.036 L-Valyl-tRNA(Val) + 0.002 L-Tryptophanyl-tRNA(Trp) + 0.009 L-Tyrosyl-tRNA(Tyr) + 0.001 Magnesium + 0.445 ATP → 0.015 TRNA(Met) + 0.001 L-Methionine + 0.001 Formate + 0.891 GDP + 1.336 Phosphate + 1.782 H+ + 0.055 TRNA(Ala) + 0.005 TRNA(Cys) + 0.025 TRNA(Asp) + 0.032 TRNA (Glu) + 0.013 TRNA(Phe) + 0.048 TRNA(Gly) + 0.009 TRNA(His) + 0.031 TRNA(Ile) + 0.022 TRNA(Lys) + 0.039 TRNA(Leu) + 0.016 TRNA Asn C10H17O10PR2 + 0.014 TRNA(Pro) + 0.009 TRNA(Gln) + 0.027 TRNA(Arg) + 0.02 TRNA(Ser) + 0.019 TRNA(Thr) + 0.036 TRNA(Val) + 0.002 TRNA(Trp) + 0.009 TRNA(Tyr) + 0.445 capacity pm_translation + 0.445 ADP + 0.0445 capacity pm_folding + macromolecule b3176 (P31120) | cytosol | - | - | -
production reaction for b3177 (µmol) | 0.001 N-Formylmethionyl-tRNA + 0.565 GTP + 0.849 H2O + 0.03 L-Alanyl-tRNA(Ala) + 0.003 L-Cysteinyl-tRNA(Cys) + 0.011 L-Aspartyl-tRNA(Asp) + 0.024 L-Glutamyl-tRNA(Glu) + 0.009 L-Phenylalanyl-tRNA(Phe) + 0.021 Glycyl-tRNA(Gly) + 0.011 L-Histidyl-tRNA(His) + 0.019 L-Isoleucyl-tRNA(Ile) + 0.013 L-Lysine-tRNA (Lys) + 0.026 L-Leucyl-tRNA(Leu) + 0.01 L-Methionyl-tRNA (Met) + 0.012 L-Asparaginyl-tRNA(Asn) + 0.012 L-Prolyl-tRNA(Pro) + 0.009 L-Glutaminyl-tRNA(Gln) + 0.013 L-Arginyl-tRNA(Arg) + 0.02 L-Seryl-tRNA(Ser) + 0.01 L-Threonyl-tRNA(Thr) + 0.024 L-Valyl-tRNA(Val) + 0.001 L-Tryptophanyl-tRNA(Trp) + 0.004 L-Tyrosyl-tRNA(Tyr) + 0.001 Magnesium + 0.282 ATP → 0.011 TRNA(Met) + 0.001 L-Methionine + 0.001 Formate + 0.565 GDP + 0.847 Phosphate + 1.13 H+ + 0.03 TRNA(Ala) + 0.003 TRNA(Cys) + 0.011 TRNA(Asp) + 0.024 TRNA (Glu) + 0.009 TRNA(Phe) + 0.021 TRNA(Gly) + 0.011 TRNA(His) + 0.019 TRNA(Ile) + 0.013 TRNA(Lys) + 0.026 TRNA(Leu) + 0.012 TRNA Asn C10H17O10PR2 + 0.012 TRNA(Pro) + 0.009 TRNA(Gln) + 0.013 TRNA(Arg) + 0.02 TRNA(Ser) + 0.01 TRNA(Thr) + 0.024 TRNA(Val) + 0.001 TRNA(Trp) + 0.004 TRNA(Tyr) + 0.282 capacity pm_translation + 0.282 ADP + 0.0282 capacity pm_folding + macromolecule b3177 (P0AC13) | cytosol | - | - | -
production reaction for b3182 (µmol) | 0.001 N-Formylmethionyl-tRNA [cytosol] + 0.955 GTP [cytosol] + 3.342 H2O [cytosol] + 0.054 L-Alanyl-tRNA(Ala) [cytosol] + 0.005 L-Cysteinyl-tRNA(Cys) [cytosol] + 0.027 L-Aspartyl-tRNA(Asp) [cytosol] + 0.011 L-Glutamyl-tRNA(Glu) [cytosol] + 0.019 L-Phenylalanyl-tRNA(Phe) [cytosol] + 0.037 Glycyl-tRNA(Gly) [cytosol] + 0.007 L-Histidyl-tRNA(His) [cytosol] + 0.028 L-Isoleucyl-tRNA(Ile) [cytosol] + 0.018 L-Lysine-tRNA (Lys) [cytosol] + 0.044 L-Leucyl-tRNA(Leu) [cytosol] + 0.014 L-Methionyl-tRNA (Met) [cytosol] + 0.021 L-Asparaginyl-tRNA(Asn) [cytosol] + 0.024 L-Prolyl-tRNA(Pro) [cytosol] + 0.031 L-Glutaminyl-tRNA(Gln) [cytosol] + 0.026 L-Arginyl-tRNA(Arg) [cytosol] + 0.032 L-Seryl-tRNA(Ser) [cytosol] + 0.027 L-Threonyl-tRNA(Thr) [cytosol] + 0.033 L-Valyl-tRNA(Val) [cytosol] + 0.004 L-Tryptophanyl-tRNA(Trp) [cytosol] + 0.015 L-Tyrosyl-tRNA(Tyr) [cytosol] + 2.385 ATP [cytosol] → 0.015 TRNA(Met) [cytosol] + 0.001 L-Methionine [cytosol] + 0.001 Formate [cytosol] + 0.955 GDP [cytosol] + 3.34 Phosphate [cytosol] + 3.818 H+ [cytosol] + 0.054 TRNA(Ala) [cytosol] + 0.005 TRNA(Cys) [cytosol] + 0.027 TRNA(Asp) [cytosol] + 0.011 TRNA (Glu) [cytosol] + 0.019 TRNA(Phe) [cytosol] + 0.037 TRNA(Gly) [cytosol] + 0.007 TRNA(His) [cytosol] + 0.028 TRNA(Ile) [cytosol] + 0.018 TRNA(Lys) [cytosol] + 0.044 TRNA(Leu) [cytosol] + 0.021 TRNA Asn C10H17O10PR2 [cytosol] + 0.024 TRNA(Pro) [cytosol] + 0.031 TRNA(Gln) [cytosol] + 0.026 TRNA(Arg) [cytosol] + 0.032 TRNA(Ser) [cytosol] + 0.027 TRNA(Thr) [cytosol] + 0.033 TRNA(Val) [cytosol] + 0.004 TRNA(Trp) [cytosol] + 0.015 TRNA(Tyr) [cytosol] + 0.477 capacity pm_translation [cytosol] + 2.385 ADP [cytosol] + 0.0477 capacity pm_folding [cytosol] + 0.477 capacity pm_secretion [cytosol] + macromolecule b3182 (P24228) [periplasm] | several | - | - | -
production reaction for b3185 (µmol) | 0.001 N-Formylmethionyl-tRNA + 0.171 GTP + 0.258 H2O + 0.009 L-Alanyl-tRNA(Ala) + 0.001 L-Cysteinyl-tRNA(Cys) + 0.003 L-Aspartyl-tRNA(Asp) + 0.005 L-Glutamyl-tRNA(Glu) + 0.005 L-Phenylalanyl-tRNA(Phe) + 0.013 Glycyl-tRNA(Gly) + 0.003 L-Histidyl-tRNA(His) + 0.004 L-Isoleucyl-tRNA(Ile) + 0.011 L-Lysine-tRNA (Lys) + 0.003 L-Leucyl-tRNA(Leu) + 0.001 L-Methionyl-tRNA (Met) + 0.003 L-Asparaginyl-tRNA(Asn) + 0.001 L-Prolyl-tRNA(Pro) + 0.001 L-Glutaminyl-tRNA(Gln) + 0.008 L-Arginyl-tRNA(Arg) + 0.005 L-Seryl-tRNA(Ser) + 0.003 L-Threonyl-tRNA(Thr) + 0.006 L-Valyl-tRNA(Val) + 0.085 ATP → 0.002 TRNA(Met) + 0.001 L-Methionine + 0.001 Formate + 0.171 GDP + 0.256 Phosphate + 0.342 H+ + 0.009 TRNA(Ala) + 0.001 TRNA(Cys) + 0.003 TRNA(Asp) + 0.005 TRNA (Glu) + 0.005 TRNA(Phe) + 0.013 TRNA(Gly) + 0.003 TRNA(His) + 0.004 TRNA(Ile) + 0.011 TRNA(Lys) + 0.003 TRNA(Leu) + 0.003 TRNA Asn C10H17O10PR2 + 0.001 TRNA(Pro) + 0.001 TRNA(Gln) + 0.008 TRNA(Arg) + 0.005 TRNA(Ser) + 0.003 TRNA(Thr) + 0.006 TRNA(Val) + 0.085 capacity pm_translation + 0.085 ADP + 0.0085 capacity pm_folding + macromolecule b3185 (P0A7L8) | cytosol | - | - | -
production reaction for b3186 (µmol) | 0.001 N-Formylmethionyl-tRNA + 0.207 GTP + 0.312 H2O + 0.007 L-Alanyl-tRNA(Ala) + 0.003 L-Aspartyl-tRNA(Asp) + 0.009 L-Glutamyl-tRNA(Glu) + 0.005 L-Phenylalanyl-tRNA(Phe) + 0.012 Glycyl-tRNA(Gly) + 0.004 L-Histidyl-tRNA(His) + 0.007 L-Isoleucyl-tRNA(Ile) + 0.01 L-Lysine-tRNA (Lys) + 0.003 L-Leucyl-tRNA(Leu) + 0.002 L-Methionyl-tRNA (Met) + 0.001 L-Asparaginyl-tRNA(Asn) + 0.001 L-Prolyl-tRNA(Pro) + 0.006 L-Glutaminyl-tRNA(Gln) + 0.008 L-Arginyl-tRNA(Arg) + 0.003 L-Seryl-tRNA(Ser) + 0.005 L-Threonyl-tRNA(Thr) + 0.014 L-Valyl-tRNA(Val) + 0.001 L-Tryptophanyl-tRNA(Trp) + 0.002 L-Tyrosyl-tRNA(Tyr) + 0.103 ATP → 0.003 TRNA(Met) + 0.001 L-Methionine + 0.001 Formate + 0.207 GDP + 0.31 Phosphate + 0.414 H+ + 0.007 TRNA(Ala) + 0.003 TRNA(Asp) + 0.009 TRNA (Glu) + 0.005 TRNA(Phe) + 0.012 TRNA(Gly) + 0.004 TRNA(His) + 0.007 TRNA(Ile) + 0.01 TRNA(Lys) + 0.003 TRNA(Leu) + 0.001 TRNA Asn C10H17O10PR2 + 0.001 TRNA(Pro) + 0.006 TRNA(Gln) + 0.008 TRNA(Arg) + 0.003 TRNA(Ser) + 0.005 TRNA(Thr) + 0.014 TRNA(Val) + 0.001 TRNA(Trp) + 0.002 TRNA(Tyr) + 0.103 capacity pm_translation + 0.103 ADP + 0.0103 capacity pm_folding + macromolecule b3186 (P0AG48) | cytosol | - | - | -
production reaction for b3187 (µmol) | 0.001 N-Formylmethionyl-tRNA + 0.647 GTP + 0.972 H2O + 0.041 L-Alanyl-tRNA(Ala) + 0.003 L-Cysteinyl-tRNA(Cys) + 0.019 L-Aspartyl-tRNA(Asp) + 0.027 L-Glutamyl-tRNA(Glu) + 0.006 L-Phenylalanyl-tRNA(Phe) + 0.026 Glycyl-tRNA(Gly) + 0.008 L-Histidyl-tRNA(His) + 0.02 L-Isoleucyl-tRNA(Ile) + 0.009 L-Lysine-tRNA (Lys) + 0.036 L-Leucyl-tRNA(Leu) + 0.012 L-Methionyl-tRNA (Met) + 0.017 L-Asparaginyl-tRNA(Asn) + 0.009 L-Prolyl-tRNA(Pro) + 0.016 L-Glutaminyl-tRNA(Gln) + 0.016 L-Arginyl-tRNA(Arg) + 0.01 L-Seryl-tRNA(Ser) + 0.016 L-Threonyl-tRNA(Thr) + 0.021 L-Valyl-tRNA(Val) + 0.002 L-Tryptophanyl-tRNA(Trp) + 0.009 L-Tyrosyl-tRNA(Tyr) + 0.002 Magnesium + 0.323 ATP → 0.013 TRNA(Met) + 0.001 L-Methionine + 0.001 Formate + 0.647 GDP + 0.97 Phosphate + 1.294 H+ + 0.041 TRNA(Ala) + 0.003 TRNA(Cys) + 0.019 TRNA(Asp) + 0.027 TRNA (Glu) + 0.006 TRNA(Phe) + 0.026 TRNA(Gly) + 0.008 TRNA(His) + 0.02 TRNA(Ile) + 0.009 TRNA(Lys) + 0.036 TRNA(Leu) + 0.017 TRNA Asn C10H17O10PR2 + 0.009 TRNA(Pro) + 0.016 TRNA(Gln) + 0.016 TRNA(Arg) + 0.01 TRNA(Ser) + 0.016 TRNA(Thr) + 0.021 TRNA(Val) + 0.002 TRNA(Trp) + 0.009 TRNA(Tyr) + 0.323 capacity pm_translation + 0.323 ADP + 0.0323 capacity pm_folding + macromolecule b3187 (P0AD57) | cytosol | - | - | -
production reaction for b3189 (µmol) | 0.001 N-Formylmethionyl-tRNA + 0.839 GTP + 1.26 H2O + 0.047 L-Alanyl-tRNA(Ala) + 0.006 L-Cysteinyl-tRNA(Cys) + 0.023 L-Aspartyl-tRNA(Asp) + 0.029 L-Glutamyl-tRNA(Glu) + 0.011 L-Phenylalanyl-tRNA(Phe) + 0.04 Glycyl-tRNA(Gly) + 0.009 L-Histidyl-tRNA(His) + 0.031 L-Isoleucyl-tRNA(Ile) + 0.02 L-Lysine-tRNA (Lys) + 0.038 L-Leucyl-tRNA(Leu) + 0.01 L-Methionyl-tRNA (Met) + 0.012 L-Asparaginyl-tRNA(Asn) + 0.016 L-Prolyl-tRNA(Pro) + 0.012 L-Glutaminyl-tRNA(Gln) + 0.025 L-Arginyl-tRNA(Arg) + 0.017 L-Seryl-tRNA(Ser) + 0.027 L-Threonyl-tRNA(Thr) + 0.039 L-Valyl-tRNA(Val) + 0.002 L-Tryptophanyl-tRNA(Trp) + 0.005 L-Tyrosyl-tRNA(Tyr) + 0.419 ATP → 0.011 TRNA(Met) + 0.001 L-Methionine + 0.001 Formate + 0.839 GDP + 1.258 Phosphate + 1.678 H+ + 0.047 TRNA(Ala) + 0.006 TRNA(Cys) + 0.023 TRNA(Asp) + 0.029 TRNA (Glu) + 0.011 TRNA(Phe) + 0.04 TRNA(Gly) + 0.009 TRNA(His) + 0.031 TRNA(Ile) + 0.02 TRNA(Lys) + 0.038 TRNA(Leu) + 0.012 TRNA Asn C10H17O10PR2 + 0.016 TRNA(Pro) + 0.012 TRNA(Gln) + 0.025 TRNA(Arg) + 0.017 TRNA(Ser) + 0.027 TRNA(Thr) + 0.039 TRNA(Val) + 0.002 TRNA(Trp) + 0.005 TRNA(Tyr) + 0.419 capacity pm_translation + 0.419 ADP + 0.0419 capacity pm_folding + macromolecule b3189 (P0A749) | cytosol | - | - | -
production reaction for b3196 (µmol) | 0.001 N-Formylmethionyl-tRNA [cytosol] + 0.651 GTP [cytosol] + 0.978 H2O [cytosol] + 0.033 L-Alanyl-tRNA(Ala) [cytosol] + 0.002 L-Cysteinyl-tRNA(Cys) [cytosol] + 0.011 L-Aspartyl-tRNA(Asp) [cytosol] + 0.011 L-Glutamyl-tRNA(Glu) [cytosol] + 0.011 L-Phenylalanyl-tRNA(Phe) [cytosol] + 0.027 Glycyl-tRNA(Gly) [cytosol] + 0.002 L-Histidyl-tRNA(His) [cytosol] + 0.032 L-Isoleucyl-tRNA(Ile) [cytosol] + 0.002 L-Lysine-tRNA (Lys) [cytosol] + 0.06 L-Leucyl-tRNA(Leu) [cytosol] + 0.008 L-Methionyl-tRNA (Met) [cytosol] + 0.008 L-Asparaginyl-tRNA(Asn) [cytosol] + 0.015 L-Prolyl-tRNA(Pro) [cytosol] + 0.006 L-Glutaminyl-tRNA(Gln) [cytosol] + 0.017 L-Arginyl-tRNA(Arg) [cytosol] + 0.02 L-Seryl-tRNA(Ser) [cytosol] + 0.016 L-Threonyl-tRNA(Thr) [cytosol] + 0.033 L-Valyl-tRNA(Val) [cytosol] + 0.005 L-Tryptophanyl-tRNA(Trp) [cytosol] + 0.006 L-Tyrosyl-tRNA(Tyr) [cytosol] + 0.325 ATP [cytosol] → 0.009 TRNA(Met) [cytosol] + 0.001 L-Methionine [cytosol] + 0.001 Formate [cytosol] + 0.651 GDP [cytosol] + 0.976 Phosphate [cytosol] + 1.302 H+ [cytosol] + 0.033 TRNA(Ala) [cytosol] + 0.002 TRNA(Cys) [cytosol] + 0.011 TRNA(Asp) [cytosol] + 0.011 TRNA (Glu) [cytosol] + 0.011 TRNA(Phe) [cytosol] + 0.027 TRNA(Gly) [cytosol] + 0.002 TRNA(His) [cytosol] + 0.032 TRNA(Ile) [cytosol] + 0.002 TRNA(Lys) [cytosol] + 0.06 TRNA(Leu) [cytosol] + 0.008 TRNA Asn C10H17O10PR2 [cytosol] + 0.015 TRNA(Pro) [cytosol] + 0.006 TRNA(Gln) [cytosol] + 0.017 TRNA(Arg) [cytosol] + 0.02 TRNA(Ser) [cytosol] + 0.016 TRNA(Thr) [cytosol] + 0.033 TRNA(Val) [cytosol] + 0.005 TRNA(Trp) [cytosol] + 0.006 TRNA(Tyr) [cytosol] + 0.325 capacity pm_translation [cytosol] + 0.325 ADP [cytosol] + 0.0325 capacity pm_folding [cytosol] + macromolecule b3196 (P45394) [inner membrane] | several | - | - | -
production reaction for b3197 (µmol) | 0.001 N-Formylmethionyl-tRNA + 0.657 GTP + 0.987 H2O + 0.032 L-Alanyl-tRNA(Ala) + 0.007 L-Cysteinyl-tRNA(Cys) + 0.02 L-Aspartyl-tRNA(Asp) + 0.016 L-Glutamyl-tRNA(Glu) + 0.011 L-Phenylalanyl-tRNA(Phe) + 0.03 Glycyl-tRNA(Gly) + 0.013 L-Histidyl-tRNA(His) + 0.018 L-Isoleucyl-tRNA(Ile) + 0.014 L-Lysine-tRNA (Lys) + 0.036 L-Leucyl-tRNA(Leu) + 0.017 L-Methionyl-tRNA (Met) + 0.007 L-Asparaginyl-tRNA(Asn) + 0.013 L-Prolyl-tRNA(Pro) + 0.008 L-Glutaminyl-tRNA(Gln) + 0.017 L-Arginyl-tRNA(Arg) + 0.017 L-Seryl-tRNA(Ser) + 0.019 L-Threonyl-tRNA(Thr) + 0.031 L-Valyl-tRNA(Val) + 0.001 L-Tryptophanyl-tRNA(Trp) + 0.001 L-Tyrosyl-tRNA(Tyr) + 0.328 ATP → 0.018 TRNA(Met) + 0.001 L-Methionine + 0.001 Formate + 0.657 GDP + 0.985 Phosphate + 1.314 H+ + 0.032 TRNA(Ala) + 0.007 TRNA(Cys) + 0.02 TRNA(Asp) + 0.016 TRNA (Glu) + 0.011 TRNA(Phe) + 0.03 TRNA(Gly) + 0.013 TRNA(His) + 0.018 TRNA(Ile) + 0.014 TRNA(Lys) + 0.036 TRNA(Leu) + 0.007 TRNA Asn C10H17O10PR2 + 0.013 TRNA(Pro) + 0.008 TRNA(Gln) + 0.017 TRNA(Arg) + 0.017 TRNA(Ser) + 0.019 TRNA(Thr) + 0.031 TRNA(Val) + 0.001 TRNA(Trp) + 0.001 TRNA(Tyr) + 0.328 capacity pm_translation + 0.328 ADP + 0.0328 capacity pm_folding + macromolecule b3197 (P45395) | cytosol | - | - | -
production reaction for b3198 (µmol) | 0.001 N-Formylmethionyl-tRNA + 0.377 GTP + 0.567 H2O + 0.023 L-Alanyl-tRNA(Ala) + 0.004 L-Cysteinyl-tRNA(Cys) + 0.015 L-Aspartyl-tRNA(Asp) + 0.01 L-Glutamyl-tRNA(Glu) + 0.002 L-Phenylalanyl-tRNA(Phe) + 0.018 Glycyl-tRNA(Gly) + 0.002 L-Histidyl-tRNA(His) + 0.015 L-Isoleucyl-tRNA(Ile) + 0.01 L-Lysine-tRNA (Lys) + 0.024 L-Leucyl-tRNA(Leu) + 0.003 L-Methionyl-tRNA (Met) + 0.006 L-Asparaginyl-tRNA(Asn) + 0.005 L-Prolyl-tRNA(Pro) + 0.004 L-Glutaminyl-tRNA(Gln) + 0.009 L-Arginyl-tRNA(Arg) + 0.009 L-Seryl-tRNA(Ser) + 0.006 L-Threonyl-tRNA(Thr) + 0.016 L-Valyl-tRNA(Val) + 0.001 L-Tryptophanyl-tRNA(Trp) + 0.006 L-Tyrosyl-tRNA(Tyr) + 0.001 Magnesium + 0.188 ATP → 0.004 TRNA(Met) + 0.001 L-Methionine + 0.001 Formate + 0.377 GDP + 0.565 Phosphate + 0.754 H+ + 0.023 TRNA(Ala) + 0.004 TRNA(Cys) + 0.015 TRNA(Asp) + 0.01 TRNA (Glu) + 0.002 TRNA(Phe) + 0.018 TRNA(Gly) + 0.002 TRNA(His) + 0.015 TRNA(Ile) + 0.01 TRNA(Lys) + 0.024 TRNA(Leu) + 0.006 TRNA Asn C10H17O10PR2 + 0.005 TRNA(Pro) + 0.004 TRNA(Gln) + 0.009 TRNA(Arg) + 0.009 TRNA(Ser) + 0.006 TRNA(Thr) + 0.016 TRNA(Val) + 0.001 TRNA(Trp) + 0.006 TRNA(Tyr) + 0.188 capacity pm_translation + 0.188 ADP + 0.0188 capacity pm_folding + macromolecule b3198 (P0ABZ4) | cytosol | - | - | -
production reaction for b3199 (µmol) | 0.001 N-Formylmethionyl-tRNA [cytosol] + 0.383 GTP [cytosol] + 0.576 H2O [cytosol] + 0.012 L-Alanyl-tRNA(Ala) [cytosol] + 0.013 L-Aspartyl-tRNA(Asp) [cytosol] + 0.009 L-Glutamyl-tRNA(Glu) [cytosol] + 0.003 L-Phenylalanyl-tRNA(Phe) [cytosol] + 0.006 Glycyl-tRNA(Gly) [cytosol] + 0.003 L-Histidyl-tRNA(His) [cytosol] + 0.01 L-Isoleucyl-tRNA(Ile) [cytosol] + 0.012 L-Lysine-tRNA (Lys) [cytosol] + 0.018 L-Leucyl-tRNA(Leu) [cytosol] + 0.005 L-Methionyl-tRNA (Met) [cytosol] + 0.013 L-Asparaginyl-tRNA(Asn) [cytosol] + 0.006 L-Prolyl-tRNA(Pro) [cytosol] + 0.01 L-Glutaminyl-tRNA(Gln) [cytosol] + 0.009 L-Arginyl-tRNA(Arg) [cytosol] + 0.013 L-Seryl-tRNA(Ser) [cytosol] + 0.018 L-Threonyl-tRNA(Thr) [cytosol] + 0.019 L-Valyl-tRNA(Val) [cytosol] + 0.003 L-Tryptophanyl-tRNA(Trp) [cytosol] + 0.009 L-Tyrosyl-tRNA(Tyr) [cytosol] + 0.191 ATP [cytosol] → 0.006 TRNA(Met) [cytosol] + 0.001 L-Methionine [cytosol] + 0.001 Formate [cytosol] + 0.383 GDP [cytosol] + 0.574 Phosphate [cytosol] + 0.766 H+ [cytosol] + 0.012 TRNA(Ala) [cytosol] + 0.013 TRNA(Asp) [cytosol] + 0.009 TRNA (Glu) [cytosol] + 0.003 TRNA(Phe) [cytosol] + 0.006 TRNA(Gly) [cytosol] + 0.003 TRNA(His) [cytosol] + 0.01 TRNA(Ile) [cytosol] + 0.012 TRNA(Lys) [cytosol] + 0.018 TRNA(Leu) [cytosol] + 0.013 TRNA Asn C10H17O10PR2 [cytosol] + 0.006 TRNA(Pro) [cytosol] + 0.01 TRNA(Gln) [cytosol] + 0.009 TRNA(Arg) [cytosol] + 0.013 TRNA(Ser) [cytosol] + 0.018 TRNA(Thr) [cytosol] + 0.019 TRNA(Val) [cytosol] + 0.003 TRNA(Trp) [cytosol] + 0.009 TRNA(Tyr) [cytosol] + 0.191 capacity pm_translation [cytosol] + 0.191 ADP [cytosol] + 0.0191 capacity pm_folding [cytosol] + macromolecule b3199 (P0ADV9) [inner membrane] | several | - | - | -
production reaction for b3200 (µmol) | 0.001 N-Formylmethionyl-tRNA [cytosol] + 0.371 GTP [cytosol] + 1.298 H2O [cytosol] + 0.012 L-Alanyl-tRNA(Ala) [cytosol] + 0.012 L-Aspartyl-tRNA(Asp) [cytosol] + 0.006 L-Glutamyl-tRNA(Glu) [cytosol] + 0.006 L-Phenylalanyl-tRNA(Phe) [cytosol] + 0.016 Glycyl-tRNA(Gly) [cytosol] + 0.003 L-Histidyl-tRNA(His) [cytosol] + 0.009 L-Isoleucyl-tRNA(Ile) [cytosol] + 0.019 L-Lysine-tRNA (Lys) [cytosol] + 0.013 L-Leucyl-tRNA(Leu) [cytosol] + 0.005 L-Methionyl-tRNA (Met) [cytosol] + 0.011 L-Asparaginyl-tRNA(Asn) [cytosol] + 0.007 L-Prolyl-tRNA(Pro) [cytosol] + 0.017 L-Glutaminyl-tRNA(Gln) [cytosol] + 0.002 L-Arginyl-tRNA(Arg) [cytosol] + 0.01 L-Seryl-tRNA(Ser) [cytosol] + 0.014 L-Threonyl-tRNA(Thr) [cytosol] + 0.018 L-Valyl-tRNA(Val) [cytosol] + 0.005 L-Tyrosyl-tRNA(Tyr) [cytosol] + 0.925 ATP [cytosol] → 0.006 TRNA(Met) [cytosol] + 0.001 L-Methionine [cytosol] + 0.001 Formate [cytosol] + 0.371 GDP [cytosol] + 1.296 Phosphate [cytosol] + 1.482 H+ [cytosol] + 0.012 TRNA(Ala) [cytosol] + 0.012 TRNA(Asp) [cytosol] + 0.006 TRNA (Glu) [cytosol] + 0.006 TRNA(Phe) [cytosol] + 0.016 TRNA(Gly) [cytosol] + 0.003 TRNA(His) [cytosol] + 0.009 TRNA(Ile) [cytosol] + 0.019 TRNA(Lys) [cytosol] + 0.013 TRNA(Leu) [cytosol] + 0.011 TRNA Asn C10H17O10PR2 [cytosol] + 0.007 TRNA(Pro) [cytosol] + 0.017 TRNA(Gln) [cytosol] + 0.002 TRNA(Arg) [cytosol] + 0.01 TRNA(Ser) [cytosol] + 0.014 TRNA(Thr) [cytosol] + 0.018 TRNA(Val) [cytosol] + 0.005 TRNA(Tyr) [cytosol] + 0.185 capacity pm_translation [cytosol] + 0.925 ADP [cytosol] + 0.0185 capacity pm_folding [cytosol] + 0.185 capacity pm_secretion [cytosol] + macromolecule b3200 (P0ADV1) [inner membrane] | several | - | - | -
production reaction for b3201 (µmol) | 0.001 N-Formylmethionyl-tRNA [cytosol] + 0.483 GTP [cytosol] + 0.726 H2O [cytosol] + 0.02 L-Alanyl-tRNA(Ala) [cytosol] + 0.001 L-Cysteinyl-tRNA(Cys) [cytosol] + 0.018 L-Aspartyl-tRNA(Asp) [cytosol] + 0.018 L-Glutamyl-tRNA(Glu) [cytosol] + 0.006 L-Phenylalanyl-tRNA(Phe) [cytosol] + 0.019 Glycyl-tRNA(Gly) [cytosol] + 0.008 L-Histidyl-tRNA(His) [cytosol] + 0.021 L-Isoleucyl-tRNA(Ile) [cytosol] + 0.007 L-Lysine-tRNA (Lys) [cytosol] + 0.027 L-Leucyl-tRNA(Leu) [cytosol] + 0.005 L-Methionyl-tRNA (Met) [cytosol] + 0.008 L-Asparaginyl-tRNA(Asn) [cytosol] + 0.008 L-Prolyl-tRNA(Pro) [cytosol] + 0.006 L-Glutaminyl-tRNA(Gln) [cytosol] + 0.022 L-Arginyl-tRNA(Arg) [cytosol] + 0.012 L-Seryl-tRNA(Ser) [cytosol] + 0.01 L-Threonyl-tRNA(Thr) [cytosol] + 0.019 L-Valyl-tRNA(Val) [cytosol] + 0.006 L-Tyrosyl-tRNA(Tyr) [cytosol] + 0.241 ATP [cytosol] → 0.006 TRNA(Met) [cytosol] + 0.001 L-Methionine [cytosol] + 0.001 Formate [cytosol] + 0.483 GDP [cytosol] + 0.724 Phosphate [cytosol] + 0.966 H+ [cytosol] + 0.02 TRNA(Ala) [cytosol] + 0.001 TRNA(Cys) [cytosol] + 0.018 TRNA(Asp) [cytosol] + 0.018 TRNA (Glu) [cytosol] + 0.006 TRNA(Phe) [cytosol] + 0.019 TRNA(Gly) [cytosol] + 0.008 TRNA(His) [cytosol] + 0.021 TRNA(Ile) [cytosol] + 0.007 TRNA(Lys) [cytosol] + 0.027 TRNA(Leu) [cytosol] + 0.008 TRNA Asn C10H17O10PR2 [cytosol] + 0.008 TRNA(Pro) [cytosol] + 0.006 TRNA(Gln) [cytosol] + 0.022 TRNA(Arg) [cytosol] + 0.012 TRNA(Ser) [cytosol] + 0.01 TRNA(Thr) [cytosol] + 0.019 TRNA(Val) [cytosol] + 0.006 TRNA(Tyr) [cytosol] + 0.241 capacity pm_translation [cytosol] + 0.241 ADP [cytosol] + 0.0241 capacity pm_folding [cytosol] + macromolecule b3201 (P0A9V1) [inner membrane] | several | - | - | -
production reaction for b3208 (µmol) | 0.001 N-Formylmethionyl-tRNA [cytosol] + 0.485 GTP [cytosol] + 0.729 H2O [cytosol] + 0.025 L-Alanyl-tRNA(Ala) [cytosol] + 0.007 L-Aspartyl-tRNA(Asp) [cytosol] + 0.012 L-Glutamyl-tRNA(Glu) [cytosol] + 0.015 L-Phenylalanyl-tRNA(Phe) [cytosol] + 0.017 Glycyl-tRNA(Gly) [cytosol] + 0.006 L-Histidyl-tRNA(His) [cytosol] + 0.01 L-Isoleucyl-tRNA(Ile) [cytosol] + 0.01 L-Lysine-tRNA (Lys) [cytosol] + 0.024 L-Leucyl-tRNA(Leu) [cytosol] + 0.007 L-Methionyl-tRNA (Met) [cytosol] + 0.007 L-Asparaginyl-tRNA(Asn) [cytosol] + 0.009 L-Prolyl-tRNA(Pro) [cytosol] + 0.012 L-Glutaminyl-tRNA(Gln) [cytosol] + 0.018 L-Arginyl-tRNA(Arg) [cytosol] + 0.02 L-Seryl-tRNA(Ser) [cytosol] + 0.007 L-Threonyl-tRNA(Thr) [cytosol] + 0.022 L-Valyl-tRNA(Val) [cytosol] + 0.009 L-Tryptophanyl-tRNA(Trp) [cytosol] + 0.005 L-Tyrosyl-tRNA(Tyr) [cytosol] + 0.242 ATP [cytosol] → 0.008 TRNA(Met) [cytosol] + 0.001 L-Methionine [cytosol] + 0.001 Formate [cytosol] + 0.485 GDP [cytosol] + 0.727 Phosphate [cytosol] + 0.97 H+ [cytosol] + 0.025 TRNA(Ala) [cytosol] + 0.007 TRNA(Asp) [cytosol] + 0.012 TRNA (Glu) [cytosol] + 0.015 TRNA(Phe) [cytosol] + 0.017 TRNA(Gly) [cytosol] + 0.006 TRNA(His) [cytosol] + 0.01 TRNA(Ile) [cytosol] + 0.01 TRNA(Lys) [cytosol] + 0.024 TRNA(Leu) [cytosol] + 0.007 TRNA Asn C10H17O10PR2 [cytosol] + 0.009 TRNA(Pro) [cytosol] + 0.012 TRNA(Gln) [cytosol] + 0.018 TRNA(Arg) [cytosol] + 0.02 TRNA(Ser) [cytosol] + 0.007 TRNA(Thr) [cytosol] + 0.022 TRNA(Val) [cytosol] + 0.009 TRNA(Trp) [cytosol] + 0.005 TRNA(Tyr) [cytosol] + 0.242 capacity pm_translation [cytosol] + 0.242 ADP [cytosol] + 0.0242 capacity pm_folding [cytosol] + macromolecule b3208 (P46022) [inner membrane] | several | - | - | -
production reaction for b3212 (µmol) | 0.001 N-Formylmethionyl-tRNA + 2.973 GTP + 4.461 H2O + 0.142 L-Alanyl-tRNA(Ala) + 0.02 L-Cysteinyl-tRNA(Cys) + 0.09 L-Aspartyl-tRNA(Asp) + 0.089 L-Glutamyl-tRNA(Glu) + 0.055 L-Phenylalanyl-tRNA(Phe) + 0.134 Glycyl-tRNA(Gly) + 0.034 L-Histidyl-tRNA(His) + 0.081 L-Isoleucyl-tRNA(Ile) + 0.068 L-Lysine-tRNA (Lys) + 0.148 L-Leucyl-tRNA(Leu) + 0.032 L-Methionyl-tRNA (Met) + 0.058 L-Asparaginyl-tRNA(Asn) + 0.069 L-Prolyl-tRNA(Pro) + 0.054 L-Glutaminyl-tRNA(Gln) + 0.095 L-Arginyl-tRNA(Arg) + 0.08 L-Seryl-tRNA(Ser) + 0.076 L-Threonyl-tRNA(Thr) + 0.098 L-Valyl-tRNA(Val) + 0.014 L-Tryptophanyl-tRNA(Trp) + 0.049 L-Tyrosyl-tRNA(Tyr) + 0.001 [4Fe-4S] iron-sulfur cluster + 0.001 FAD + 0.001 FMN + 1.486 ATP → 0.033 TRNA(Met) + 0.001 L-Methionine + 0.001 Formate + 2.973 GDP + 4.459 Phosphate + 5.946 H+ + 0.142 TRNA(Ala) + 0.02 TRNA(Cys) + 0.09 TRNA(Asp) + 0.089 TRNA (Glu) + 0.055 TRNA(Phe) + 0.134 TRNA(Gly) + 0.034 TRNA(His) + 0.081 TRNA(Ile) + 0.068 TRNA(Lys) + 0.148 TRNA(Leu) + 0.058 TRNA Asn C10H17O10PR2 + 0.069 TRNA(Pro) + 0.054 TRNA(Gln) + 0.095 TRNA(Arg) + 0.08 TRNA(Ser) + 0.076 TRNA(Thr) + 0.098 TRNA(Val) + 0.014 TRNA(Trp) + 0.049 TRNA(Tyr) + 1.486 capacity pm_translation + 1.486 ADP + 0.1486 capacity pm_folding + macromolecule b3212 (P09831) | cytosol | - | - | -
production reaction for b3213 (µmol) | 0.001 N-Formylmethionyl-tRNA + 0.945 GTP + 1.419 H2O + 0.038 L-Alanyl-tRNA(Ala) + 0.011 L-Cysteinyl-tRNA(Cys) + 0.027 L-Aspartyl-tRNA(Asp) + 0.04 L-Glutamyl-tRNA(Glu) + 0.021 L-Phenylalanyl-tRNA(Phe) + 0.049 Glycyl-tRNA(Gly) + 0.007 L-Histidyl-tRNA(His) + 0.026 L-Isoleucyl-tRNA(Ile) + 0.026 L-Lysine-tRNA (Lys) + 0.029 L-Leucyl-tRNA(Leu) + 0.015 L-Methionyl-tRNA (Met) + 0.022 L-Asparaginyl-tRNA(Asn) + 0.022 L-Prolyl-tRNA(Pro) + 0.015 L-Glutaminyl-tRNA(Gln) + 0.032 L-Arginyl-tRNA(Arg) + 0.018 L-Seryl-tRNA(Ser) + 0.019 L-Threonyl-tRNA(Thr) + 0.041 L-Valyl-tRNA(Val) + 0.005 L-Tryptophanyl-tRNA(Trp) + 0.009 L-Tyrosyl-tRNA(Tyr) + 0.001 [4Fe-4S] iron-sulfur cluster + 0.472 ATP → 0.016 TRNA(Met) + 0.001 L-Methionine + 0.001 Formate + 0.945 GDP + 1.417 Phosphate + 1.89 H+ + 0.038 TRNA(Ala) + 0.011 TRNA(Cys) + 0.027 TRNA(Asp) + 0.04 TRNA (Glu) + 0.021 TRNA(Phe) + 0.049 TRNA(Gly) + 0.007 TRNA(His) + 0.026 TRNA(Ile) + 0.026 TRNA(Lys) + 0.029 TRNA(Leu) + 0.022 TRNA Asn C10H17O10PR2 + 0.022 TRNA(Pro) + 0.015 TRNA(Gln) + 0.032 TRNA(Arg) + 0.018 TRNA(Ser) + 0.019 TRNA(Thr) + 0.041 TRNA(Val) + 0.005 TRNA(Trp) + 0.009 TRNA(Tyr) + 0.472 capacity pm_translation + 0.472 ADP + 0.0472 capacity pm_folding + macromolecule b3213 (P09832) | cytosol | - | - | -
production reaction for b3222 (µmol) | 0.001 N-Formylmethionyl-tRNA + 0.583 GTP + 0.876 H2O + 0.049 L-Alanyl-tRNA(Ala) + 0.006 L-Cysteinyl-tRNA(Cys) + 0.016 L-Aspartyl-tRNA(Asp) + 0.011 L-Glutamyl-tRNA(Glu) + 0.005 L-Phenylalanyl-tRNA(Phe) + 0.036 Glycyl-tRNA(Gly) + 0.01 L-Histidyl-tRNA(His) + 0.018 L-Isoleucyl-tRNA(Ile) + 0.006 L-Lysine-tRNA (Lys) + 0.038 L-Leucyl-tRNA(Leu) + 0.002 L-Methionyl-tRNA (Met) + 0.004 L-Asparaginyl-tRNA(Asn) + 0.011 L-Prolyl-tRNA(Pro) + 0.015 L-Glutaminyl-tRNA(Gln) + 0.013 L-Arginyl-tRNA(Arg) + 0.01 L-Seryl-tRNA(Ser) + 0.021 L-Threonyl-tRNA(Thr) + 0.016 L-Valyl-tRNA(Val) + 0.001 L-Tryptophanyl-tRNA(Trp) + 0.003 L-Tyrosyl-tRNA(Tyr) + 0.291 ATP → 0.003 TRNA(Met) + 0.001 L-Methionine + 0.001 Formate + 0.583 GDP + 0.874 Phosphate + 1.166 H+ + 0.049 TRNA(Ala) + 0.006 TRNA(Cys) + 0.016 TRNA(Asp) + 0.011 TRNA (Glu) + 0.005 TRNA(Phe) + 0.036 TRNA(Gly) + 0.01 TRNA(His) + 0.018 TRNA(Ile) + 0.006 TRNA(Lys) + 0.038 TRNA(Leu) + 0.004 TRNA Asn C10H17O10PR2 + 0.011 TRNA(Pro) + 0.015 TRNA(Gln) + 0.013 TRNA(Arg) + 0.01 TRNA(Ser) + 0.021 TRNA(Thr) + 0.016 TRNA(Val) + 0.001 TRNA(Trp) + 0.003 TRNA(Tyr) + 0.291 capacity pm_translation + 0.291 ADP + 0.0291 capacity pm_folding + macromolecule b3222 (P45425) | cytosol | - | - | -
production reaction for b3223 (µmol) | 0.001 N-Formylmethionyl-tRNA + 0.459 GTP + 0.69 H2O + 0.036 L-Alanyl-tRNA(Ala) + 0.005 L-Cysteinyl-tRNA(Cys) + 0.015 L-Aspartyl-tRNA(Asp) + 0.013 L-Glutamyl-tRNA(Glu) + 0.016 Glycyl-tRNA(Gly) + 0.005 L-Histidyl-tRNA(His) + 0.019 L-Isoleucyl-tRNA(Ile) + 0.007 L-Lysine-tRNA (Lys) + 0.021 L-Leucyl-tRNA(Leu) + 0.005 L-Methionyl-tRNA (Met) + 0.004 L-Asparaginyl-tRNA(Asn) + 0.014 L-Prolyl-tRNA(Pro) + 0.009 L-Glutaminyl-tRNA(Gln) + 0.011 L-Arginyl-tRNA(Arg) + 0.009 L-Seryl-tRNA(Ser) + 0.016 L-Threonyl-tRNA(Thr) + 0.018 L-Valyl-tRNA(Val) + 0.002 L-Tryptophanyl-tRNA(Trp) + 0.004 L-Tyrosyl-tRNA(Tyr) + 0.229 ATP → 0.006 TRNA(Met) + 0.001 L-Methionine + 0.001 Formate + 0.459 GDP + 0.688 Phosphate + 0.918 H+ + 0.036 TRNA(Ala) + 0.005 TRNA(Cys) + 0.015 TRNA(Asp) + 0.013 TRNA (Glu) + 0.016 TRNA(Gly) + 0.005 TRNA(His) + 0.019 TRNA(Ile) + 0.007 TRNA(Lys) + 0.021 TRNA(Leu) + 0.004 TRNA Asn C10H17O10PR2 + 0.014 TRNA(Pro) + 0.009 TRNA(Gln) + 0.011 TRNA(Arg) + 0.009 TRNA(Ser) + 0.016 TRNA(Thr) + 0.018 TRNA(Val) + 0.002 TRNA(Trp) + 0.004 TRNA(Tyr) + 0.229 capacity pm_translation + 0.229 ADP + 0.0229 capacity pm_folding + macromolecule b3223 (P0A761) | cytosol | - | - | -
production reaction for b3224 (µmol) | 0.001 N-Formylmethionyl-tRNA [cytosol] + 0.993 GTP [cytosol] + 1.491 H2O [cytosol] + 0.062 L-Alanyl-tRNA(Ala) [cytosol] + 0.006 L-Cysteinyl-tRNA(Cys) [cytosol] + 0.014 L-Aspartyl-tRNA(Asp) [cytosol] + 0.009 L-Glutamyl-tRNA(Glu) [cytosol] + 0.033 L-Phenylalanyl-tRNA(Phe) [cytosol] + 0.053 Glycyl-tRNA(Gly) [cytosol] + 0.006 L-Histidyl-tRNA(His) [cytosol] + 0.034 L-Isoleucyl-tRNA(Ile) [cytosol] + 0.014 L-Lysine-tRNA (Lys) [cytosol] + 0.065 L-Leucyl-tRNA(Leu) [cytosol] + 0.014 L-Methionyl-tRNA (Met) [cytosol] + 0.012 L-Asparaginyl-tRNA(Asn) [cytosol] + 0.018 L-Prolyl-tRNA(Pro) [cytosol] + 0.015 L-Glutaminyl-tRNA(Gln) [cytosol] + 0.022 L-Arginyl-tRNA(Arg) [cytosol] + 0.027 L-Seryl-tRNA(Ser) [cytosol] + 0.024 L-Threonyl-tRNA(Thr) [cytosol] + 0.039 L-Valyl-tRNA(Val) [cytosol] + 0.015 L-Tryptophanyl-tRNA(Trp) [cytosol] + 0.014 L-Tyrosyl-tRNA(Tyr) [cytosol] + 0.496 ATP [cytosol] → 0.015 TRNA(Met) [cytosol] + 0.001 L-Methionine [cytosol] + 0.001 Formate [cytosol] + 0.993 GDP [cytosol] + 1.489 Phosphate [cytosol] + 1.986 H+ [cytosol] + 0.062 TRNA(Ala) [cytosol] + 0.006 TRNA(Cys) [cytosol] + 0.014 TRNA(Asp) [cytosol] + 0.009 TRNA (Glu) [cytosol] + 0.033 TRNA(Phe) [cytosol] + 0.053 TRNA(Gly) [cytosol] + 0.006 TRNA(His) [cytosol] + 0.034 TRNA(Ile) [cytosol] + 0.014 TRNA(Lys) [cytosol] + 0.065 TRNA(Leu) [cytosol] + 0.012 TRNA Asn C10H17O10PR2 [cytosol] + 0.018 TRNA(Pro) [cytosol] + 0.015 TRNA(Gln) [cytosol] + 0.022 TRNA(Arg) [cytosol] + 0.027 TRNA(Ser) [cytosol] + 0.024 TRNA(Thr) [cytosol] + 0.039 TRNA(Val) [cytosol] + 0.015 TRNA(Trp) [cytosol] + 0.014 TRNA(Tyr) [cytosol] + 0.496 capacity pm_translation [cytosol] + 0.496 ADP [cytosol] + 0.0496 capacity pm_folding [cytosol] + macromolecule b3224 (P41036) [inner membrane] | several | - | - | -
production reaction for b3225 (µmol) | 0.001 N-Formylmethionyl-tRNA + 0.595 GTP + 0.894 H2O + 0.026 L-Alanyl-tRNA(Ala) + 0.004 L-Cysteinyl-tRNA(Cys) + 0.016 L-Aspartyl-tRNA(Asp) + 0.017 L-Glutamyl-tRNA(Glu) + 0.01 L-Phenylalanyl-tRNA(Phe) + 0.027 Glycyl-tRNA(Gly) + 0.005 L-Histidyl-tRNA(His) + 0.017 L-Isoleucyl-tRNA(Ile) + 0.016 L-Lysine-tRNA (Lys) + 0.034 L-Leucyl-tRNA(Leu) + 0.007 L-Methionyl-tRNA (Met) + 0.007 L-Asparaginyl-tRNA(Asn) + 0.011 L-Prolyl-tRNA(Pro) + 0.021 L-Glutaminyl-tRNA(Gln) + 0.012 L-Arginyl-tRNA(Arg) + 0.015 L-Seryl-tRNA(Ser) + 0.014 L-Threonyl-tRNA(Thr) + 0.024 L-Valyl-tRNA(Val) + 0.001 L-Tryptophanyl-tRNA(Trp) + 0.013 L-Tyrosyl-tRNA(Tyr) + 0.297 ATP → 0.008 TRNA(Met) + 0.001 L-Methionine + 0.001 Formate + 0.595 GDP + 0.892 Phosphate + 1.19 H+ + 0.026 TRNA(Ala) + 0.004 TRNA(Cys) + 0.016 TRNA(Asp) + 0.017 TRNA (Glu) + 0.01 TRNA(Phe) + 0.027 TRNA(Gly) + 0.005 TRNA(His) + 0.017 TRNA(Ile) + 0.016 TRNA(Lys) + 0.034 TRNA(Leu) + 0.007 TRNA Asn C10H17O10PR2 + 0.011 TRNA(Pro) + 0.021 TRNA(Gln) + 0.012 TRNA(Arg) + 0.015 TRNA(Ser) + 0.014 TRNA(Thr) + 0.024 TRNA(Val) + 0.001 TRNA(Trp) + 0.013 TRNA(Tyr) + 0.297 capacity pm_translation + 0.297 ADP + 0.0297 capacity pm_folding + macromolecule b3225 (P0A6L4) | cytosol | - | - | -
production reaction for b3230 (µmol) | 0.001 N-Formylmethionyl-tRNA + 0.261 GTP + 0.393 H2O + 0.01 L-Alanyl-tRNA(Ala) + 0.004 L-Aspartyl-tRNA(Asp) + 0.009 L-Glutamyl-tRNA(Glu) + 0.004 L-Phenylalanyl-tRNA(Phe) + 0.013 Glycyl-tRNA(Gly) + 0.001 L-Histidyl-tRNA(His) + 0.007 L-Isoleucyl-tRNA(Ile) + 0.01 L-Lysine-tRNA (Lys) + 0.009 L-Leucyl-tRNA(Leu) + 0.004 L-Methionyl-tRNA (Met) + 0.003 L-Asparaginyl-tRNA(Asn) + 0.003 L-Prolyl-tRNA(Pro) + 0.007 L-Glutaminyl-tRNA(Gln) + 0.019 L-Arginyl-tRNA(Arg) + 0.007 L-Seryl-tRNA(Ser) + 0.005 L-Threonyl-tRNA(Thr) + 0.01 L-Valyl-tRNA(Val) + 0.005 L-Tyrosyl-tRNA(Tyr) + 0.13 ATP → 0.005 TRNA(Met) + 0.001 L-Methionine + 0.001 Formate + 0.261 GDP + 0.391 Phosphate + 0.522 H+ + 0.01 TRNA(Ala) + 0.004 TRNA(Asp) + 0.009 TRNA (Glu) + 0.004 TRNA(Phe) + 0.013 TRNA(Gly) + 0.001 TRNA(His) + 0.007 TRNA(Ile) + 0.01 TRNA(Lys) + 0.009 TRNA(Leu) + 0.003 TRNA Asn C10H17O10PR2 + 0.003 TRNA(Pro) + 0.007 TRNA(Gln) + 0.019 TRNA(Arg) + 0.007 TRNA(Ser) + 0.005 TRNA(Thr) + 0.01 TRNA(Val) + 0.005 TRNA(Tyr) + 0.13 capacity pm_translation + 0.13 ADP + 0.013 capacity pm_folding + macromolecule b3230 (P0A7X3) | cytosol | - | - | -
production reaction for b3231 (µmol) | 0.001 N-Formylmethionyl-tRNA + 0.285 GTP + 0.429 H2O + 0.014 L-Alanyl-tRNA(Ala) + 0.007 L-Aspartyl-tRNA(Asp) + 0.008 L-Glutamyl-tRNA(Glu) + 0.003 L-Phenylalanyl-tRNA(Phe) + 0.012 Glycyl-tRNA(Gly) + 0.007 L-Histidyl-tRNA(His) + 0.008 L-Isoleucyl-tRNA(Ile) + 0.014 L-Lysine-tRNA (Lys) + 0.009 L-Leucyl-tRNA(Leu) + 0.004 L-Methionyl-tRNA (Met) + 0.004 L-Asparaginyl-tRNA(Asn) + 0.006 L-Prolyl-tRNA(Pro) + 0.004 L-Glutaminyl-tRNA(Gln) + 0.011 L-Arginyl-tRNA(Arg) + 0.012 L-Threonyl-tRNA(Thr) + 0.012 L-Valyl-tRNA(Val) + 0.001 L-Tryptophanyl-tRNA(Trp) + 0.006 L-Tyrosyl-tRNA(Tyr) + 0.142 ATP → 0.005 TRNA(Met) + 0.001 L-Methionine + 0.001 Formate + 0.285 GDP + 0.427 Phosphate + 0.57 H+ + 0.014 TRNA(Ala) + 0.007 TRNA(Asp) + 0.008 TRNA (Glu) + 0.003 TRNA(Phe) + 0.012 TRNA(Gly) + 0.007 TRNA(His) + 0.008 TRNA(Ile) + 0.014 TRNA(Lys) + 0.009 TRNA(Leu) + 0.004 TRNA Asn C10H17O10PR2 + 0.006 TRNA(Pro) + 0.004 TRNA(Gln) + 0.011 TRNA(Arg) + 0.012 TRNA(Thr) + 0.012 TRNA(Val) + 0.001 TRNA(Trp) + 0.006 TRNA(Tyr) + 0.142 capacity pm_translation + 0.142 ADP + 0.0142 capacity pm_folding + macromolecule b3231 (P0AA10) | cytosol | - | - | -
production reaction for b3236 (µmol) | 0.001 N-Formylmethionyl-tRNA + 0.625 GTP + 0.939 H2O + 0.035 L-Alanyl-tRNA(Ala) + 0.003 L-Cysteinyl-tRNA(Cys) + 0.012 L-Aspartyl-tRNA(Asp) + 0.02 L-Glutamyl-tRNA(Glu) + 0.01 L-Phenylalanyl-tRNA(Phe) + 0.036 Glycyl-tRNA(Gly) + 0.002 L-Histidyl-tRNA(His) + 0.017 L-Isoleucyl-tRNA(Ile) + 0.021 L-Lysine-tRNA (Lys) + 0.033 L-Leucyl-tRNA(Leu) + 0.004 L-Methionyl-tRNA (Met) + 0.011 L-Asparaginyl-tRNA(Asn) + 0.013 L-Prolyl-tRNA(Pro) + 0.014 L-Glutaminyl-tRNA(Gln) + 0.008 L-Arginyl-tRNA(Arg) + 0.017 L-Seryl-tRNA(Ser) + 0.018 L-Threonyl-tRNA(Thr) + 0.034 L-Valyl-tRNA(Val) + 0.004 L-Tyrosyl-tRNA(Tyr) + 0.312 ATP → 0.005 TRNA(Met) + 0.001 L-Methionine + 0.001 Formate + 0.625 GDP + 0.937 Phosphate + 1.25 H+ + 0.035 TRNA(Ala) + 0.003 TRNA(Cys) + 0.012 TRNA(Asp) + 0.02 TRNA (Glu) + 0.01 TRNA(Phe) + 0.036 TRNA(Gly) + 0.002 TRNA(His) + 0.017 TRNA(Ile) + 0.021 TRNA(Lys) + 0.033 TRNA(Leu) + 0.011 TRNA Asn C10H17O10PR2 + 0.013 TRNA(Pro) + 0.014 TRNA(Gln) + 0.008 TRNA(Arg) + 0.017 TRNA(Ser) + 0.018 TRNA(Thr) + 0.034 TRNA(Val) + 0.004 TRNA(Tyr) + 0.312 capacity pm_translation + 0.312 ADP + 0.0312 capacity pm_folding + macromolecule b3236 (P61889) | cytosol | - | - | -
production reaction for b3240 (µmol) | 0.001 N-Formylmethionyl-tRNA [cytosol] + 1.311 GTP [cytosol] + 1.968 H2O [cytosol] + 0.063 L-Alanyl-tRNA(Ala) [cytosol] + 0.011 L-Cysteinyl-tRNA(Cys) [cytosol] + 0.02 L-Aspartyl-tRNA(Asp) [cytosol] + 0.032 L-Glutamyl-tRNA(Glu) [cytosol] + 0.03 L-Phenylalanyl-tRNA(Phe) [cytosol] + 0.037 Glycyl-tRNA(Gly) [cytosol] + 0.013 L-Histidyl-tRNA(His) [cytosol] + 0.056 L-Isoleucyl-tRNA(Ile) [cytosol] + 0.018 L-Lysine-tRNA (Lys) [cytosol] + 0.081 L-Leucyl-tRNA(Leu) [cytosol] + 0.02 L-Methionyl-tRNA (Met) [cytosol] + 0.02 L-Asparaginyl-tRNA(Asn) [cytosol] + 0.024 L-Prolyl-tRNA(Pro) [cytosol] + 0.03 L-Glutaminyl-tRNA(Gln) [cytosol] + 0.049 L-Arginyl-tRNA(Arg) [cytosol] + 0.034 L-Seryl-tRNA(Ser) [cytosol] + 0.044 L-Threonyl-tRNA(Thr) [cytosol] + 0.046 L-Valyl-tRNA(Val) [cytosol] + 0.013 L-Tryptophanyl-tRNA(Trp) [cytosol] + 0.014 L-Tyrosyl-tRNA(Tyr) [cytosol] + 0.655 ATP [cytosol] → 0.021 TRNA(Met) [cytosol] + 0.001 L-Methionine [cytosol] + 0.001 Formate [cytosol] + 1.311 GDP [cytosol] + 1.966 Phosphate [cytosol] + 2.622 H+ [cytosol] + 0.063 TRNA(Ala) [cytosol] + 0.011 TRNA(Cys) [cytosol] + 0.02 TRNA(Asp) [cytosol] + 0.032 TRNA (Glu) [cytosol] + 0.03 TRNA(Phe) [cytosol] + 0.037 TRNA(Gly) [cytosol] + 0.013 TRNA(His) [cytosol] + 0.056 TRNA(Ile) [cytosol] + 0.018 TRNA(Lys) [cytosol] + 0.081 TRNA(Leu) [cytosol] + 0.02 TRNA Asn C10H17O10PR2 [cytosol] + 0.024 TRNA(Pro) [cytosol] + 0.03 TRNA(Gln) [cytosol] + 0.049 TRNA(Arg) [cytosol] + 0.034 TRNA(Ser) [cytosol] + 0.044 TRNA(Thr) [cytosol] + 0.046 TRNA(Val) [cytosol] + 0.013 TRNA(Trp) [cytosol] + 0.014 TRNA(Tyr) [cytosol] + 0.655 capacity pm_translation [cytosol] + 0.655 ADP [cytosol] + 0.0655 capacity pm_folding [cytosol] + macromolecule b3240 (P46481) [inner membrane] | several | - | - | -